Flagellar assembly - Streptococcus pneumoniae TCH8431/19A (serotype 19A)
KEGG pathway snc02040
Organism: Streptococcus pneumoniae TCH8431/19A (serotype 19A) (Prokaryotes > Bacteria > Bacilli > Streptococcus)
Derived from the reference map by orthology, which does not show that the pathway is active here.
Only part of this genome's gene assignments is listed here.
Class: Cellular Processes > Cell motility

Genes
HMPREF0837_10459: ABC transporter, substrate-binding protein, family 3 [K02424]
rpoD (HMPREF0837_11413): RNA polymerase primary sigma factor [K03086]
